model_modified (SysBioChalmers/EnzymeConstrained_humanModels): Nicotinate and nicotinamide metabolism
Organism: Homo sapiens
30 reactions and 30 genes.

1. HMR_0712, EC 1.1.1.42
   isocitrate + NADP+ => AKG + CO2 + NADPH  (peroxisome)
   Genes: IDH1 or IDH2
   Evidence: PMID 15173171, 10521434

2. HMR_3992, EC 1.6.2.2
   2 ferricytochrome B5 + H+ + NADH <=> 2 ferrocytochrome B5 + NAD+  (cytosol)
   Genes: CYB5R4 or CYB5R3 or CYB5R1 or CYB5R5
   Evidence: PMID 2500149, 6841358, 7294831, 8143727

3. HMR_4263, EC 3.6.1.22
   H2O + NAD+ => AMP + 2 H+ + nicotinamide D-ribonucleotide  (cytosol)
   Genes: NUDT12

4. HMR_4262, EC 2.4.2.12
   nicotinamide D-ribonucleotide + PPi <=> H+ + nicotinamide + PRPP  (cytosol)
   Genes: NAMPT
   Evidence: PMID 12555668, 1443581, 14612543, 4344987, 6176238

5. HMR_7676, EC 2.1.1.1
   nicotinamide + SAM => 1-methylnicotinamide + SAH  (cytosol)
   Genes: NNMT

6. HMR_8791, EC 2.4.2.1
   H+ + nicotinamide + ribose-1-phosphate <=> nicotinamide ribonucleoside + Pi  (cytosol)
   Genes: PNP

7. HMR_4265, EC 2.7.1.22
   ATP + nicotinamide ribonucleoside => ADP + H+ + nicotinamide D-ribonucleotide  (cytosol)
   Genes: NMRK1

8. HMR_4264, EC 3.1.3.5
   H2O + nicotinamide D-ribonucleotide => nicotinamide ribonucleoside + Pi  (cytosol)
   Genes: NT5C2 or NT5C3A or NT5C or NT5E or NT5C3B or NT5M

9. HMR_4259, EC 3.5.1.42
   H2O + nicotinamide D-ribonucleotide => H+ + NH3 + nicotinate ribonucleotide  (cytosol)
   Evidence: PMID 7021549

10. HMR_4252, EC 3.1.3.5
   H2O + nicotinate ribonucleotide => nicotinate D-ribonucleoside + Pi  (cytosol)
   Genes: NT5C2 or NT5C3A or NT5C or NT5E or NT5C3B or RBAK or NT5M
   Evidence: PMID 11690631, 17405878, 6284244, 7999131

11. HMR_4253
   ATP + nicotinate D-ribonucleoside => ADP + H+ + nicotinate ribonucleotide  (cytosol)
   Genes: NMRK1

12. HMR_4254, EC 2.4.2.11
   H+ + nicotinate + PRPP <=> nicotinate ribonucleotide + PPi  (cytosol)
   Genes: NAPRT
   Evidence: PMID 17604275

13. HMR_4257, EC 2.7.7.1, 2.7.7.18
   ATP + H+ + nicotinate ribonucleotide <=> deamido-NAD + PPi  (cytosol)
   Genes: NMNAT1

14. HMR_4255, EC 3.6.1.22, 3.6.1.9
   deamido-NAD + H2O => AMP + 2 H+ + nicotinate ribonucleotide  (cytosol)
   Genes: NUDT12 or ENPP1
   Evidence: PMID 11579996, 11946484

15. HMR_4260, EC 6.3.5.1
   ATP + deamido-NAD + glutamine + H2O => AMP + glutamate + H+ + NAD+ + PPi  (cytosol)
   Genes: NADSYN1
   Evidence: PMID 11947665, 12547821, 2107886

16. HMR_4261, EC 6.3.5.1
   ATP + deamido-NAD + NH3 => AMP + NAD+ + PPi  (cytosol)
   Genes: NADSYN1

17. HMR_4662, EC 2.4.2.1
   nicotinate D-ribonucleoside + Pi => H+ + nicotinate + ribose-1-phosphate  (cytosol)
   Genes: PNP
   Evidence: PMID 2301, 37803

18. HMR_4251, EC 2.4.2.19
   2 H+ + PRPP + quinolinate => CO2 + nicotinate ribonucleotide + PPi  (cytosol)
   Genes: QPRT
   Evidence: PMID 17868694

19. HMR_4267, EC 2.7.7.1
   ATP + H+ + nicotinamide D-ribonucleotide => NAD+ + PPi  (mitochondria)
   Genes: NMNAT1

20. HMR_4269, EC 2.7.1.23
   ATP + NAD+ => ADP + H+ + NADP+  (cytosol)
   Genes: NADK or NADK2
   Evidence: PMID 11594753

21. HMR_4270, EC 3.1.3.2
   H2O + NADP+ => NAD+ + Pi  (cytosol)
   Genes: ACP1 or PXYLP1 or ACP6

22. HMR_4276, EC 2.7.7.1
   ATP + H+ + nicotinate ribonucleotide <=> deamido-NAD + PPi  (nucleus)
   Genes: NMNAT1

23. HMR_4278, EC 6.3.5.1
   ATP + deamido-NAD + NH3 => AMP + NAD+ + PPi  (nucleus)
   Genes: NADSYN1

24. HMR_7142, EC 3.2.2.5
   H2O + NAD+ => ADP-ribose + H+ + nicotinamide  (extracellular)
   Genes: BST1

25. HMR_7143, EC 3.2.2.5
   H2O + NAD+ => ADP-ribose + H+ + nicotinamide  (cytosol)
   Genes: BST1

26. HMR_7623, EC 2.4.2.31
   [protein]-L-arginine + NAD+ => [protein]-omega-N-(ADP-D-ribosyl)-L-arginine + H+ + nicotinamide  (cytosol)
   Genes: SIRT6

27. HMR_7625, EC 2.4.2.31
   [protein]-L-arginine + H2O + NAD+ => N(omega)-(ADP-D-ribosyl)-L-arginine + nicotinamide  (cytosol)
   Genes: SIRT6

28. HMR_7627, EC 3.2.2.5
   H2O + NADP+ => ADP-ribose-2-phosphate + H+ + nicotinamide  (cytosol)
   Genes: BST1

29. HMR_8788, EC 3.2.2.5
   H2O + NADP+ => ADP-ribose-2-phosphate + H+ + nicotinamide  (extracellular)
   Genes: BST1

30. HMR_8790, EC 2.7.7.1
   ATP + H+ + nicotinamide D-ribonucleotide => NAD+ + PPi  (nucleus)
   Genes: NMNAT1